D-Glutamine and D-glutamate metabolism in Kangiella koreensis DSM 16069
Subsystem of KBase model GCF_000024085.1, a genome-scale metabolic model of Kangiella koreensis DSM 16069. It holds 3 reactions and 3 genes.
The model file names no subsystems; reactions are grouped by the subsystem or pathway that their identifiers have in BiGG, VMH, KEGG or MetaCyc, so a group may be only a fragment of its pathway.

reaction | equation | compartment | EC | gene rule | PMID
rxn02286_c0: UDP-N-acetylmuramate:L-alanine ligase (ADP-forming) | ATP + L-Alanine + UDP-MurNAc → ADP + Phosphate + H+ + UDP-N-acetylmuramoyl-L-alanine | cytosol | 6.3.2.8 | KKOR_RS03470 | -
rxn02008_c0: UDP-N-acetylmuramoyl-L-alanine:D-glutamate ligase(ADP-forming) | ATP + D-Glutamate + UDP-N-acetylmuramoyl-L-alanine → ADP + Phosphate + H+ + UDP-N-acetylmuramoyl-L-alanyl-D-glutamate | cytosol | 6.3.2.9 | KKOR_RS03455 | -
rxn00193_c0: glutamate racemase | L-Glutamate ⇌ D-Glutamate | cytosol | 5.1.1.3 | KKOR_RS00930 | -

Genes: KKOR_RS03470, KKOR_RS03455, KKOR_RS00930